Biosynthesis of secondary metabolites - Gordonia bronchialis (part 2 of 3)
KEGG pathway gbr01110
Organism: Gordonia bronchialis (Prokaryotes > Bacteria > Actinomycetota > Gordonia)
The steps and any description are KEGG's general ones. This genome's genes are matched to them by orthology.

## Pantothenate biosynthesis, valine/L-aspartate => pantothenate (module M00119, partly present)
5) (R)-Pantoate + beta-Alanine <=> Pantothenate. ATP + (R)-Pantoate + beta-Alanine <=> AMP + Diphosphate + Pantothenate (R02473, EC 6.3.2.1). Catalysed by pantoate--beta-alanine ligase: Gbro_4007.

## Phenylalanine biosynthesis, chorismate => phenylpyruvate => phenylalanine (module M00024, partly present)
1) Chorismate <=> Prephenate (R01715, EC 5.4.99.5). Catalysed by chorismate mutase: Gbro_1335.
2) Prephenate <=> Phenylpyruvate. Prephenate <=> Phenylpyruvate + H2O + CO2 (R01373, EC 4.2.1.51). Catalysed by prephenate dehydratase: Gbro_0175.
3) Phenylpyruvate <=> L-Phenylalanine. L-Phenylalanine + 2-Oxoglutarate <=> Phenylpyruvate + L-Glutamate (R00694, EC 2.6.1.9). Catalysed by histidinol-phosphate aminotransferase: Gbro_0302, Gbro_1329, Gbro_2959, Gbro_3097.

## Zeaxanthin biosynthesis, lycopene => beta-carotene => zeaxanthin (module M01045, partly present)
1) Lycopene <=> gamma-Carotene (R05341, EC 5.5.1.19). Catalysed by lycopene beta-cyclase: Gbro_2394.
2) gamma-Carotene <=> beta-Carotene (R03824, EC 5.5.1.19). Catalysed by lycopene beta-cyclase: Gbro_2394.
3) beta-Carotene <=> beta-Cryptoxanthin. Reaction R07558. No gene is listed for this step.
4) beta-Cryptoxanthin <=> Zeaxanthin. Reaction R07559. No gene is listed for this step.

## Further reactions
Obtusifoliol <=> 4alpha-Methyl-5alpha-ergosta-8,14,24(28)-trien-3beta-ol. Obtusifoliol + 3 [Reduced NADPH---hemoprotein reductase] + 3 Oxygen <=> 4alpha-Methyl-5alpha-ergosta-8,14,24(28)-trien-3beta-ol + Formate + 3 [Oxidized NADPH---hemoprotein reductase] + 4 H2O (R05731, EC 1.14.14.154). Catalysed by sterol 14alpha-demethylase: Gbro_3843.
Lanosterol <=> 4,4-Dimethyl-5alpha-cholesta-8,14,24-trien-3beta-ol. Lanosterol + 3 [Reduced NADPH---hemoprotein reductase] + 3 Oxygen <=> 4,4-Dimethyl-5alpha-cholesta-8,14,24-trien-3beta-ol + Formate + 3 [Oxidized NADPH---hemoprotein reductase] + 4 H2O (R05640, EC 1.14.14.154). Catalysed by sterol 14alpha-demethylase: Gbro_3843.
OPC8-CoA <=> trans-2-Enoyl-OPC8-CoA. OPC8-CoA + FAD <=> trans-2-Enoyl-OPC8-CoA + FADH2 (R07888, EC 1.3.3.6). Catalysed by acyl-CoA oxidase: Gbro_1022.
3-Oxo-OPC8-CoA <=> OPC6-CoA. OPC6-CoA + Acetyl-CoA <=> CoA + 3-Oxo-OPC8-CoA (R07891, EC 2.3.1.16). Catalysed by acetyl-CoA acyltransferase: Gbro_3971, Gbro_3993, Gbro_0453, Gbro_0912.
OPC6-CoA <=> trans-2-Enoyl-OPC6-CoA. OPC6-CoA + FAD <=> trans-2-Enoyl-OPC6-CoA + FADH2 (R07892, EC 1.3.3.6). Catalysed by acyl-CoA oxidase: Gbro_1022.
3-Oxo-OPC6-CoA <=> OPC4-CoA. OPC4-CoA + Acetyl-CoA <=> CoA + 3-Oxo-OPC6-CoA (R07895, EC 2.3.1.16). Catalysed by acetyl-CoA acyltransferase: Gbro_3971, Gbro_3993, Gbro_0453, Gbro_0912.
OPC4-CoA <=> trans-2-Enoyl-OPC4-CoA. OPC4-CoA + FAD <=> trans-2-Enoyl-OPC4-CoA + FADH2 (R07896, EC 1.3.3.6). Catalysed by acyl-CoA oxidase: Gbro_1022.
3-Oxo-OPC4-CoA <=> (+)-7-Isojasmonic acid CoA. (+)-7-Isojasmonic acid CoA + Acetyl-CoA <=> CoA + 3-Oxo-OPC4-CoA (R07899, EC 2.3.1.16). Catalysed by acetyl-CoA acyltransferase: Gbro_3971, Gbro_3993, Gbro_0453, Gbro_0912.
Geranylgeranyl diphosphate <=> Prephytoene diphosphate. 2 Geranylgeranyl diphosphate <=> Diphosphate + Prephytoene diphosphate (R02065, EC 2.5.1.32). Catalysed by 15-cis-phytoene synthase: Gbro_2544.
Prephytoene diphosphate <=> 15-cis-Phytoene. Prephytoene diphosphate <=> Diphosphate + 15-cis-Phytoene (R04218, EC 2.5.1.32). Catalysed by 15-cis-phytoene synthase: Gbro_2544.
Acetyl-CoA <=> Acetoacetyl-CoA. 2 Acetyl-CoA <=> CoA + Acetoacetyl-CoA (R00238, EC 2.3.1.16, 2.3.1.9). Catalysed by acetyl-CoA C-acetyltransferase: Gbro_1524, Gbro_1615, Gbro_1950, Gbro_3355, Gbro_3966, Gbro_3971, Gbro_3993, Gbro_4166, Gbro_4453, Gbro_4504; acetyl-CoA acyltransferase: Gbro_3971, Gbro_3993, Gbro_0453, Gbro_0912.
2-Phosphoglycolate <=> Glycolate. 2-Phosphoglycolate + H2O <=> Glycolate + Orthophosphate (R01334, EC 3.1.3.18). Catalysed by phosphoglycolate phosphatase: Gbro_1301, Gbro_3098.
Glycolate + Oxygen <=> Glyoxylate + Hydrogen peroxide (R00475, EC 1.1.3.15). Catalysed by glycolate dehydrogenase FAD-linked subunit: Gbro_4261.
Hydrogen peroxide <=> Oxygen. 2 Hydrogen peroxide <=> Oxygen + 2 H2O (R00009, EC 1.11.1.6). Catalysed by catalase: Gbro_2517.
Glyoxylate + L-Glutamate <=> 2-Oxoglutarate + Glycine. Glycine + 2-Oxoglutarate <=> Glyoxylate + L-Glutamate (R00372, EC 2.6.1.-). Catalysed by 2-aminoadipate transaminase: Gbro_4078.
Glycine <=> L-Serine. 5,10-Methylenetetrahydrofolate + Glycine + H2O <=> Tetrahydrofolate + L-Serine (R00945, EC 2.1.2.1). Catalysed by glycine hydroxymethyltransferase: Gbro_1663, Gbro_1912.
Glycine <=> Ammonia. Glycine + Tetrahydrofolate + NAD+ <=> 5,10-Methylenetetrahydrofolate + Ammonia + CO2 + NADH + H+ (R01221, EC 1.4.1.27). Catalysed by glycine cleavage system P protein (glycine dehydrogenase): Gbro_2769; dihydrolipoyl dehydrogenase: Gbro_0745; glycine cleavage system T protein (aminomethyltransferase): Gbro_3071; glycine cleavage system H protein: Gbro_2776.
2-Methoxy-6-all-trans-polyprenyl-1,4-benzoquinol <=> 5-Methoxy-2-methyl-3-(all-trans-polyprenyl)benzene-1,4-diol. S-Adenosyl-L-methionine + 2-Methoxy-6-all-trans-polyprenyl-1,4-benzoquinol <=> S-Adenosyl-L-homocysteine + 5-Methoxy-2-methyl-3-(all-trans-polyprenyl)benzene-1,4-diol (R09737, EC 2.1.1.201). Catalysed by demethylmenaquinone methyltransferase / 2-methoxy-6-polyprenyl-1,4-benzoquinol methylase: Gbro_1096.
3,4-Dihydroxy-L-phenylalanine <=> 4,5-seco-Dopa. 3,4-Dihydroxy-L-phenylalanine + Oxygen <=> 4,5-seco-Dopa (R08836, EC 1.13.11.-). Catalysed by 4,5-DOPA dioxygenase extradiol: Gbro_1559.
D-Fructose 6-phosphate <=> D-Mannose 6-phosphate. D-Mannose 6-phosphate <=> D-Fructose 6-phosphate (R00772, EC 5.3.1.8). Catalysed by mannose-6-phosphate isomerase: Gbro_3297.
D-Mannose 6-phosphate <=> D-Mannose 1-phosphate (R01818, EC 5.4.2.8). Catalysed by phosphomannomutase: Gbro_2498.
D-Mannose 1-phosphate <=> GDP-mannose. GTP + D-Mannose 1-phosphate <=> Diphosphate + GDP-mannose (R00885, EC 2.7.7.13). Catalysed by mannose-1-phosphate guanylyltransferase: Gbro_1855.
Anthraniloyl-CoA <=> 2-Methylquinolin-4-ol. Anthraniloyl-CoA + 2 Malonyl-CoA <=> 2-Methylquinolin-4-ol + 3 CO2 + 3 CoA (R12049, EC 2.3.1.-). Catalysed by acyl carrier protein: Gbro_3122.
Indoleglycerol phosphate <=> Indole. Indoleglycerol phosphate <=> Indole + D-Glyceraldehyde 3-phosphate (R02340, EC 4.2.1.20). Catalysed by tryptophan synthase alpha chain: Gbro_2946; tryptophan synthase beta chain: Gbro_2947; tryptophan synthase beta chain: Gbro_4783.
L-Methionine <=> S-Adenosyl-L-methionine. Orthophosphate + Diphosphate + S-Adenosyl-L-methionine <=> ATP + L-Methionine + H2O (R00177, EC 2.5.1.6). Catalysed by S-adenosylmethionine synthetase: Gbro_2348.
L-4-Hydroxyphenylglycine + L-Arginine + L-Serine <=> Nocardicin G. 5 ATP + 3 L-4-Hydroxyphenylglycine + L-Arginine + L-Serine + H2O <=> 5 AMP + 5 Diphosphate + Nocardicin G + L-4-Hydroxyphenylglycyl-L-arginine (R10880). Catalysed by MbtH protein: Gbro_3716, Gbro_3731, Gbro_3740.
delta-Carotene <=> alpha-Carotene (R06962, EC 5.5.1.19). Catalysed by lycopene beta-cyclase: Gbro_2394.
Fe-coproporphyrin III <=> Heme. Fe-coproporphyrin III + 2 Hydrogen peroxide <=> Heme + 2 CO2 + 4 H2O (R11522, EC 1.3.98.5). Catalysed by hydrogen peroxide-dependent heme synthase: Gbro_2265.
L-Arogenate <=> L-Phenylalanine. L-Arogenate <=> L-Phenylalanine + H2O + CO2 (R00691, EC 4.2.1.51). Catalysed by prephenate dehydratase: Gbro_0175.
L-Histidine => Hercynine. L-Histidine + 3 S-Adenosyl-L-methionine + H+ <=> Hercynine + 3 S-Adenosyl-L-homocysteine (R01169, EC 2.1.1.44). Catalysed by L-histidine Nalpha-methyltransferase: Gbro_0612.
trans,trans-Farnesyl diphosphate <=> di-trans,poly-cis-Undecaprenyl diphosphate. trans,trans-Farnesyl diphosphate + 8 Isopentenyl diphosphate <=> di-trans,poly-cis-Undecaprenyl diphosphate + 8 Diphosphate (R06447, EC 2.5.1.31). Catalysed by undecaprenyl diphosphate synthase: Gbro_3152.
Lanosterol <=> 4,4-Dimethyl-5alpha-cholesta-8,14,24-trien-3beta-ol. Lanosterol + 6 Reduced ferredoxin + 6 H+ + 3 Oxygen <=> 4,4-Dimethyl-5alpha-cholesta-8,14,24-trien-3beta-ol + Formate + 6 Oxidized ferredoxin + 4 H2O (R12323, EC 1.14.15.36). Catalysed by sterol 14alpha-demethylase: Gbro_3843.
Acyl-carrier protein + Malonyl-CoA <=> Malonyl-[acyl-carrier protein]. Malonyl-CoA + Acyl-carrier protein <=> CoA + Malonyl-[acyl-carrier protein] (R01626, EC 2.3.1.39). Catalysed by [acyl-carrier-protein] S-malonyltransferase: Gbro_0635, Gbro_3121.
Links Long-chain acyl-[acyl-carrier protein] + Malonyl-[acyl-carrier protein] and Acyl-carrier protein + Long-chain 3-oxoacyl-[acyl-carrier protein]. Long-chain acyl-[acyl-carrier protein] + Malonyl-[acyl-carrier protein] <=> Long-chain 3-oxoacyl-[acyl-carrier protein] + CO2 + Acyl-carrier protein (R13258, EC 2.3.1.293). Catalysed by meromycolic acid 3-oxoacyl-[acyl-carrier protein] synthase I: Gbro_3123.
Links Very-long-chain acyl-[acyl-carrier protein] + Malonyl-[acyl-carrier protein] and Acyl-carrier protein + Very-long-chain 3-oxoacyl-[acyl-carrier protein]. Very-long-chain acyl-[acyl-carrier protein] + Malonyl-[acyl-carrier protein] <=> Very-long-chain 3-oxoacyl-[acyl-carrier protein] + CO2 + Acyl-carrier protein (R13262, EC 2.3.1.293). Catalysed by meromycolic acid 3-oxoacyl-[acyl-carrier protein] synthase I: Gbro_3123.
Ultra-long-chain mono-unsaturated acyl-[acyl-carrier protein] + Malonyl-[acyl-carrier protein] <=> Ultra-long-chain mono-unsaturated 3-oxo-fatty acyl-[acyl-carrier protein]. Ultra-long-chain mono-unsaturated acyl-[acyl-carrier protein] + Malonyl-[acyl-carrier protein] <=> Ultra-long-chain mono-unsaturated 3-oxo-fatty acyl-[acyl-carrier protein] + CO2 + Acyl-carrier protein (R13266, EC 2.3.1.293). Catalysed by meromycolic acid 3-oxoacyl-[acyl-carrier protein] synthase I: Gbro_3123.
Ultra-long-chain mono-unsaturated 3-oxo-fatty acyl-[acyl-carrier protein] <=> Ultra-long-chain mono-unsaturated (3R)-3-hydroxyacyl-[acyl-carrier protein]. Ultra-long-chain mono-unsaturated (3R)-3-hydroxyacyl-[acyl-carrier protein] + NADP+ <=> Ultra-long-chain mono-unsaturated 3-oxo-fatty acyl-[acyl-carrier protein] + NADPH + H+ (R13267, EC 1.1.1.-). Catalysed by meromycolic acid 3-oxoacyl-[acyl-carrier protein] reductase: Gbro_2407.
Ultra-long-chain mono-unsaturated (3R)-3-hydroxyacyl-[acyl-carrier protein] <=> Ultra-long-chain mono-unsaturated trans-2-enoyl-[acyl-carrier protein]. Ultra-long-chain mono-unsaturated (3R)-3-hydroxyacyl-[acyl-carrier protein] <=> Ultra-long-chain mono-unsaturated trans-2-enoyl-[acyl-carrier protein] + H2O (R13268, EC 4.2.1.-). Catalysed by meromycolic acid (3R)-3-hydroxyacyl-[acyl-carrier protein] dehydratase HadAB: Gbro_0464, Gbro_1106.
Ultra-long-chain mono-unsaturated trans-2-enoyl-[acyl-carrier protein] <=> Ultra-long-chain mono-unsaturated acyl-[acyl-carrier protein]. Ultra-long-chain mono-unsaturated acyl-[acyl-carrier protein] + NAD+ <=> Ultra-long-chain mono-unsaturated trans-2-enoyl-[acyl-carrier protein] + NADH + H+ (R13269, EC 1.3.1.118). Catalysed by meromycolic acid enoyl-[acyl-carrier protein] reductase: Gbro_2408.
Ultra-long-chain di-unsaturated 3-oxo-fatty acyl-[acyl-carrier protein] <=> Ultra-long-chain di-unsaturated (3R)-3-hydroxyacyl-[acyl-carrier protein]. Ultra-long-chain di-unsaturated (3R)-3-hydroxyacyl-[acyl-carrier protein] + NADP+ <=> Ultra-long-chain di-unsaturated 3-oxo-fatty acyl-[acyl-carrier protein] + NADPH + H+ (R13271, EC 1.1.1.-). Catalysed by meromycolic acid 3-oxoacyl-[acyl-carrier protein] reductase: Gbro_2407.
Ultra-long-chain di-unsaturated trans-2-enoyl-[acyl-carrier protein] <=> Ultra-long-chain di-unsaturated acyl-[acyl-carrier protein]. Ultra-long-chain di-unsaturated acyl-[acyl-carrier protein] + NAD+ <=> Ultra-long-chain di-unsaturated trans-2-enoyl-[acyl-carrier protein] + NADH + H+ (R13273, EC 1.3.1.118). Catalysed by meromycolic acid enoyl-[acyl-carrier protein] reductase: Gbro_2408.
Acetyl-CoA <=> Malonyl-CoA. ATP + Acetyl-CoA + HCO3- <=> ADP + Orthophosphate + Malonyl-CoA (R00742, EC 6.4.1.2). Catalysed by acetyl-CoA carboxylase biotin carboxyl carrier protein: Gbro_3523; acetyl-CoA/propionyl-CoA/long-chain acyl-CoA carboxylase, biotin carboxylase, biotin carboxyl carrier protein: Gbro_1832; acetyl-CoA/propionyl-CoA carboxylase carboxyl transferase subunit: Gbro_3124.
Acetaldehyde <=> Acetate. Acetaldehyde + NAD+ + H2O <=> Acetate + NADH + H+ (R00710, EC 1.2.1.3). Catalysed by aldehyde dehydrogenase (NAD+): Gbro_0958, Gbro_1599, Gbro_3847.
Acetate <=> Acetyl-CoA. ATP + Acetate + CoA <=> AMP + Diphosphate + Acetyl-CoA (R00235, EC 6.2.1.1). Catalysed by acetyl-CoA synthetase: Gbro_0083, Gbro_0513.
Propanoyl-CoA + Acetyl-CoA <=> 2-Methylacetoacetyl-CoA. Propanoyl-CoA + Acetyl-CoA <=> CoA + 2-Methylacetoacetyl-CoA (R00927, EC 2.3.1.16). Catalysed by acetyl-CoA acyltransferase: Gbro_3971, Gbro_3993, Gbro_0453, Gbro_0912.
cis-beta-D-Glucosyl-2-hydroxycinnamate <=> cis-2-Hydroxycinnamate. cis-beta-D-Glucosyl-2-hydroxycinnamate + H2O <=> cis-2-Hydroxycinnamate + D-Glucose (R04998, EC 3.2.1.21). Catalysed by beta-glucosidase: Gbro_1456.
Malonyl-CoA <=> Dodecanoyl-[acyl-carrier protein]. Malonyl-CoA + Acetyl-CoA <=> Dodecanoyl-[acyl-carrier protein] (R11671). Catalysed by 3-oxoacyl-[acyl-carrier protein] reductase: Gbro_1547, Gbro_1699, Gbro_3839, Gbro_4185, Gbro_4454, Gbro_4594; [acyl-carrier-protein] S-malonyltransferase: Gbro_0635, Gbro_3121.
Pyruvate <=> Phosphoenolpyruvate. ATP + Pyruvate <=> ADP + Phosphoenolpyruvate (R00200, EC 2.7.1.40). Catalysed by pyruvate kinase: Gbro_2940.
Pyruvate <=> Acetyl-CoA. Pyruvate + CoA + NAD+ <=> Acetyl-CoA + CO2 + NADH + H+ (R00209, EC 1.2.1.104). Catalysed by pyruvate dehydrogenase E1 component: Gbro_3119; dihydrolipoyl dehydrogenase: Gbro_0745; pyruvate dehydrogenase E2 component (dihydrolipoyllysine-residue acetyltransferase): Gbro_3074.
Oxaloacetate <=> Phosphoenolpyruvate. GTP + Oxaloacetate <=> GDP + Phosphoenolpyruvate + CO2 (R00431, EC 4.1.1.32). Catalysed by phosphoenolpyruvate carboxykinase (GTP): Gbro_4475.
Oxaloacetate <=> Phosphoenolpyruvate. ITP + Oxaloacetate <=> IDP + Phosphoenolpyruvate + CO2 (R00726, EC 4.1.1.32). Catalysed by phosphoenolpyruvate carboxykinase (GTP): Gbro_4475.
Sinapyl alcohol <=> Syringyl lignin (R03919, EC 1.11.1.21). Catalysed by catalase-peroxidase: Gbro_2715.
Dopamine <=> 3,4-Dihydroxyphenylacetaldehyde. Dopamine + H2O + Oxygen <=> 3,4-Dihydroxyphenylacetaldehyde + Ammonia + Hydrogen peroxide (R04300, EC 1.4.3.4). Catalysed by monoamine oxidase: Gbro_2005.
L-Tyrosine <=> 3-(4-Hydroxyphenyl)pyruvate. L-Tyrosine + 2-Oxoglutarate <=> 3-(4-Hydroxyphenyl)pyruvate + L-Glutamate (R00734, EC 2.6.1.9). Catalysed by histidinol-phosphate aminotransferase: Gbro_0302, Gbro_1329, Gbro_2959, Gbro_3097.
Coniferyl alcohol <=> Guaiacyl lignin (R02596, EC 1.11.1.21). Catalysed by catalase-peroxidase: Gbro_2715.
4-Coumaryl alcohol <=> p-Hydroxyphenyl lignin (R04007, EC 1.11.1.21). Catalysed by catalase-peroxidase: Gbro_2715.
all-trans-Neurosporene <=> beta-Zeacarotene (R04801, EC 5.5.1.19). Catalysed by lycopene beta-cyclase: Gbro_2394.
Isopentenyl diphosphate + Geranyl diphosphate <=> 2-cis,6-trans-Farnesyl diphosphate. Geranyl diphosphate + Isopentenyl diphosphate <=> 2-cis,6-trans-Farnesyl diphosphate + Diphosphate (R08528, EC 2.5.1.68). Catalysed by short-chain Z-isoprenyl diphosphate synthase: Gbro_1657.
Dimethylallyl diphosphate <=> tRNA containing 6-isopentenyladenosine. Dimethylallyl diphosphate + tRNA adenine <=> Diphosphate + tRNA containing 6-isopentenyladenosine (R01122, EC 2.5.1.75). Catalysed by tRNA dimethylallyltransferase: Gbro_2213.
Dimethylallyl diphosphate <=> 1-Hydroxy-2-methyl-2-butenyl 4-diphosphate. Dimethylallyl diphosphate + 2 Oxidized ferredoxin + H2O <=> 1-Hydroxy-2-methyl-2-butenyl 4-diphosphate + 2 Reduced ferredoxin + 2 H+ (R08210, EC 1.17.7.4). Catalysed by 4-hydroxy-3-methylbut-2-en-1-yl diphosphate reductase: Gbro_1680.
Menaquinone <=> Menaquinol. Menaquinone + H+ + NADH <=> Menaquinol + NAD+ (R02964, EC 1.6.5.2). Catalysed by NAD(P)H dehydrogenase (quinone): Gbro_2368.
Isochorismate <=> (2S,3S)-2,3-Dihydro-2,3-dihydroxybenzoate. Isochorismate + H2O <=> (2S,3S)-2,3-Dihydro-2,3-dihydroxybenzoate + Pyruvate (R03037, EC 3.3.2.1). Catalysed by bifunctional isochorismate lyase / aryl carrier protein: Gbro_0639.
(2S,3S)-2,3-Dihydro-2,3-dihydroxybenzoate <=> 2,3-Dihydroxybenzoate. (2S,3S)-2,3-Dihydro-2,3-dihydroxybenzoate + NAD+ <=> 2,3-Dihydroxybenzoate + NADH + H+ (R01505, EC 1.3.1.28). Catalysed by 2,3-dihydro-2,3-dihydroxybenzoate dehydrogenase: Gbro_2424.
2,3-Dihydroxybenzoate <=> Enterochelin. 6 ATP + 3 2,3-Dihydroxybenzoate + 3 L-Serine <=> Enterochelin + 6 AMP + 6 Diphosphate (R07644, EC 6.3.2.14). Catalysed by bifunctional isochorismate lyase / aryl carrier protein: Gbro_0639; enterobactin synthetase component D / holo-[acyl-carrier protein] synthase: Gbro_2157; 2,3-dihydroxybenzoate---[aryl-carrier protein] ligase: Gbro_0643, Gbro_2426; L-serine---[L-seryl-carrier protein] ligase: Gbro_0642.
Isochorismate <=> Salicylate. Isochorismate <=> Salicylate + Pyruvate (R06602, EC 4.2.99.21). Catalysed by salicylate synthetase: Gbro_0621.
Phylloquinol <=> Phylloquinone. Phylloquinone + NADH + H+ <=> Phylloquinol + NAD+ (R03816, EC 1.6.5.2). Catalysed by NAD(P)H dehydrogenase (quinone): Gbro_2368.
L-Valine <=> 3-Methyl-2-oxobutanoic acid. L-Valine + Pyruvate <=> 3-Methyl-2-oxobutanoic acid + L-Alanine (R01215, EC 2.6.1.66). Catalysed by alanine-synthesizing transaminase: Gbro_4338.
L-Valine <=> 3-Methyl-2-oxobutanoic acid. L-Valine + H2O + NAD+ <=> 3-Methyl-2-oxobutanoic acid + Ammonia + NADH + H+ (R01434, EC 1.4.1.9). Catalysed by leucine dehydrogenase: Gbro_4113.
L-Isoleucine <=> (S)-3-Methyl-2-oxopentanoic acid. L-Isoleucine + NAD+ + H2O <=> (S)-3-Methyl-2-oxopentanoic acid + Ammonia + NADH + H+ (R02196, EC 1.4.1.9). Catalysed by leucine dehydrogenase: Gbro_4113.
2-Oxoglutarate <=> Succinyl-CoA. 2-Oxoglutarate + CoA + NAD+ <=> Succinyl-CoA + CO2 + NADH + H+ (R08549, EC 1.2.1.105). Catalysed by dihydrolipoyl dehydrogenase: Gbro_0745; multifunctional 2-oxoglutarate metabolism enzyme: Gbro_1883.
L-Glutamate <=> 2-Oxoglutarate. 2 L-Glutamate + NADP+ <=> L-Glutamine + 2-Oxoglutarate + NADPH + H+ (R00114, EC 1.4.1.13). Catalysed by glutamate synthase (NADPH) large chain: Gbro_0118, Gbro_2942; glutamate synthase (NADPH) small chain: Gbro_0119, Gbro_2941.
L-Glutamate <=> L-Glutamyl 5-phosphate. ATP + L-Glutamate <=> ADP + L-Glutamyl 5-phosphate (R00239, EC 2.7.2.11). Catalysed by glutamate 5-kinase: Gbro_2062.
L-Glutamate <=> N-Acetyl-L-glutamate. Acetyl-CoA + L-Glutamate <=> CoA + N-Acetyl-L-glutamate (R00259, EC 2.3.1.1). Catalysed by amino-acid N-acetyltransferase: Gbro_2196; glutamate N-acetyltransferase / amino-acid N-acetyltransferase: Gbro_2840; N-acetylglutamate synthase: Gbro_0659.
N-Acetyl-L-glutamate <=> N-Acetyl-L-glutamate 5-phosphate. ATP + N-Acetyl-L-glutamate <=> ADP + N-Acetyl-L-glutamate 5-phosphate (R02649, EC 2.7.2.8). Catalysed by acetylglutamate kinase: Gbro_2839.
L-Glutamate + L-Aspartate 4-semialdehyde <=> 2-Oxoglutarate + L-2,4-Diaminobutanoate (R06977, EC 2.6.1.76). Catalysed by diaminobutyrate-2-oxoglutarate transaminase: Gbro_2065.
Uroporphyrinogen I <=> Coproporphyrinogen I. Uroporphyrinogen I <=> Coproporphyrinogen I + 4 CO2 (R04972, EC 4.1.1.37). Catalysed by uroporphyrinogen decarboxylase: Gbro_2263.
Coproporphyrinogen III <=> Coproporphyrin III. Coproporphyrinogen III + 3 Oxygen <=> Coproporphyrin III + 3 Hydrogen peroxide (R04178, EC 1.3.3.15). Catalysed by protoporphyrinogen/coproporphyrinogen III oxidase: Gbro_2264.
Protoporphyrin <=> Magnesium protoporphyrin. ATP + Protoporphyrin + Magnesium cation + H2O <=> ADP + Orthophosphate + Magnesium protoporphyrin + 2 H+ (R03877, EC 6.6.1.1). Catalysed by magnesium chelatase subunit D: Gbro_2134; magnesium chelatase subunit I: Gbro_1378.
Heme <=> Heme O. Heme + H2O + trans,trans-Farnesyl diphosphate <=> Heme O + Diphosphate (R07411, EC 2.5.1.141). Catalysed by heme o synthase: Gbro_2375.
Heme O <=> Heme A. Heme O + H2O + 2 Acceptor <=> Heme A + 2 Reduced acceptor (R07412, EC 1.17.99.9). Catalysed by heme a synthase: Gbro_2378.
Heme <=> Biliverdin. Heme + 6 Reduced ferredoxin + 3 Oxygen + 6 H+ <=> Biliverdin + Fe2+ + CO + 6 Oxidized ferredoxin + 3 H2O (R11579, EC 1.14.15.20). Catalysed by heme oxygenase (biliverdin-producing, ferredoxin): Gbro_3085.
3-Phospho-D-glycerate <=> 3-Phospho-D-glyceroyl phosphate. ATP + 3-Phospho-D-glycerate <=> ADP + 3-Phospho-D-glyceroyl phosphate (R01512, EC 2.7.2.3). Catalysed by phosphoglycerate kinase: Gbro_2364.
3-Phospho-D-glycerate <=> 3-Phosphonooxypyruvate. 3-Phospho-D-glycerate + NAD+ <=> 3-Phosphonooxypyruvate + NADH + H+ (R01513, EC 1.1.1.95). Catalysed by D-3-phosphoglycerate dehydrogenase / 2-oxoglutarate reductase: Gbro_3225.
L-Serine <=> Pyruvate. L-Serine <=> Pyruvate + Ammonia (R00220, EC 4.3.1.19). Catalysed by threonine dehydratase: Gbro_1619, Gbro_1756, Gbro_2990.
L-Serine <=> O-Phospho-L-serine. O-Phospho-L-serine + H2O <=> L-Serine + Orthophosphate (R00582, EC 3.1.3.3). Catalysed by phosphoserine phosphatase: Gbro_3280.
O-Phospho-L-serine <=> 3-Phosphonooxypyruvate. O-Phospho-L-serine + 2-Oxoglutarate <=> 3-Phosphonooxypyruvate + L-Glutamate (R04173, EC 2.6.1.52). Catalysed by phosphoserine aminotransferase: Gbro_1258.
L-Serine <=> L-Cysteine. L-Serine + Hydrogen sulfide <=> L-Cysteine + H2O (R00891, EC 4.2.1.22). Catalysed by cystathionine beta-synthase: Gbro_1617.
L-Serine <=> L-Cystathionine. L-Serine + L-Homocysteine <=> L-Cystathionine + H2O (R01290, EC 4.2.1.22). Catalysed by cystathionine beta-synthase: Gbro_1617.
L-Cystathionine <=> L-Homocysteine. L-Cystathionine + H2O <=> L-Homocysteine + Ammonia + Pyruvate (R01286, EC 4.4.1.13). Catalysed by cysteine-S-conjugate beta-lyase: Gbro_4791.
L-Homocysteine <=> L-Methionine. 5-Methyltetrahydrofolate + L-Homocysteine <=> Tetrahydrofolate + L-Methionine (R00946, EC 2.1.1.13). Catalysed by 5-methyltetrahydrofolate--homocysteine methyltransferase: Gbro_2445.
2-(2'-Methylthio)ethylmalic acid <=> 3-(2'-Methylthio)ethylmalic acid (R08620, EC 4.2.1.170). Catalysed by 3-isopropylmalate/(R)-2-methylmalate dehydratase large subunit: Gbro_3215.
2-Oxo-5-methylthiopentanoic acid <=> Homomethionine. 2-Oxo-5-methylthiopentanoic acid + L-Amino acid <=> Homomethionine + 2-Oxo acid (R08622, EC 2.6.1.-). Catalysed by branched-chain amino acid aminotransferase: Gbro_3069.
D-Glycerate <=> 2-Phospho-D-glycerate. D-Glycerate + ATP <=> 2-Phospho-D-glycerate + ADP (R08572, EC 2.7.1.165). Catalysed by glycerate 2-kinase: Gbro_3065.
2-Phospho-D-glycerate <=> Phosphoenolpyruvate. 2-Phospho-D-glycerate <=> Phosphoenolpyruvate + H2O (R00658, EC 4.2.1.11). Catalysed by enolase 1/2/3: Gbro_1570.
2-Phospho-D-glycerate <=> 3-Phospho-D-glycerate (R01518, EC 5.4.2.11). Catalysed by 2,3-bisphosphoglycerate-dependent phosphoglycerate mutase: Gbro_0994.
Ammonia <=> L-Glutamine. L-Glutamine + H2O <=> L-Glutamate + Ammonia (R00256, EC 3.5.1.2, 6.3.5.5). Catalysed by glutaminase: Gbro_0080, Gbro_1945; carbamoyl-phosphate synthase large subunit: Gbro_2340; carbamoyl-phosphate synthase small subunit: Gbro_2339; phosphoribosylformylglycinamidine synthase subunit PurQ / glutaminase: Gbro_0847.
L-Proline <=> (S)-1-Pyrroline-5-carboxylate. L-Proline + NAD+ <=> (S)-1-Pyrroline-5-carboxylate + NADH + H+ (R01248, EC 1.5.1.2). Catalysed by pyrroline-5-carboxylate reductase: Gbro_1003.
L-Proline <=> (S)-1-Pyrroline-5-carboxylate. L-Proline + NADP+ <=> (S)-1-Pyrroline-5-carboxylate + NADPH + H+ (R01251, EC 1.5.1.2). Catalysed by pyrroline-5-carboxylate reductase: Gbro_1003.
L-Proline <=> (S)-1-Pyrroline-5-carboxylate. L-Proline + Quinone <=> (S)-1-Pyrroline-5-carboxylate + Hydroquinone (R01253, EC 1.5.5.2). Catalysed by proline dehydrogenase: Gbro_1295.
ATP + Glycerol <=> ADP + sn-Glycerol 3-phosphate (R00847, EC 2.7.1.30). Catalysed by glycerol kinase: Gbro_1798.
Links sn-Glycerol 3-phosphate and Glycerol. sn-Glycerol 3-phosphate + H2O <=> Glycerol + Orthophosphate (R00841, EC 3.1.3.21). Catalysed by glycerol-1-phosphatase: Gbro_2830.
Links 1-Acylglycerol and Glycerol. 1-Acylglycerol + H2O <=> Glycerol + Fatty acid (R01351, EC 3.1.1.23). Catalysed by acylglycerol lipase: Gbro_1597.
Links D-Glyceraldehyde and D-Glycerate. D-Glyceraldehyde + NAD+ + H2O <=> D-Glycerate + NADH + H+ (R01752, EC 1.2.1.3). Catalysed by aldehyde dehydrogenase (NAD+): Gbro_0958, Gbro_1599, Gbro_3847.
CDP-diacylglycerol <=> Phosphatidylserine. CDP-diacylglycerol + L-Serine <=> CMP + Phosphatidylserine (R01800, EC 2.7.8.8). Catalysed by CDP-diacylglycerol---serine O-phosphatidyltransferase: Gbro_0675.
Phosphatidylserine <=> Phosphatidylethanolamine. Phosphatidylserine <=> Phosphatidylethanolamine + CO2 (R02055, EC 4.1.1.65). Catalysed by phosphatidylserine decarboxylase: Gbro_0676.
Phosphatidate <=> CDP-diacylglycerol. CTP + Phosphatidate <=> Diphosphate + CDP-diacylglycerol (R01799, EC 2.7.7.41). Catalysed by phosphatidate cytidylyltransferase: Gbro_2112.
Phosphatidate <=> 1-Acyl-sn-glycerol 3-phosphate. Phosphatidate + CoA <=> 1-Acyl-sn-glycerol 3-phosphate + Acyl-CoA (R02241, EC 2.3.1.51). Catalysed by 1-acyl-sn-glycerol-3-phosphate acyltransferase: Gbro_3040.
1,2-Diacyl-sn-glycerol <=> Phosphatidate. ATP + 1,2-Diacyl-sn-glycerol <=> ADP + Phosphatidate (R02240, EC 2.7.1.107). Catalysed by diacylglycerol kinase (ATP): Gbro_4839.
Links Triacylglycerol and 1,2-Diacyl-sn-glycerol. Triacylglycerol + CoA <=> 1,2-Diacyl-sn-glycerol + Acyl-CoA (R02251, EC 2.3.1.20). Catalysed by wax synthase / diacylglycerol O-acyltransferase: Gbro_3624, Gbro_3853, Gbro_3910, Gbro_4336, Gbro_4654; diacylglycerol O-acyltransferase / trehalose O-mycolyltransferase / mycolyltransferase Ag85: Gbro_0209, Gbro_3800.
ADP <=> ATP. ATP + NDP <=> ADP + Nucleoside triphosphate (R00331, EC 2.7.4.6). Catalysed by nucleoside-diphosphate kinase: Gbro_2057.
L-Ornithine <=> L-Glutamate 5-semialdehyde. L-Ornithine + 2-Oxoglutarate <=> L-Glutamate 5-semialdehyde + L-Glutamate (R00667, EC 2.6.1.13). Catalysed by ornithine--oxo-acid transaminase: Gbro_1644.
L-Glutamate 5-semialdehyde <=> L-Glutamyl 5-phosphate. L-Glutamate 5-semialdehyde + Orthophosphate + NADP+ <=> L-Glutamyl 5-phosphate + NADPH + H+ (R03313, EC 1.2.1.41). Catalysed by glutamate-5-semialdehyde dehydrogenase: Gbro_3197.
N-Acetyl-L-glutamate 5-semialdehyde <=> N-Acetyl-L-glutamate 5-phosphate. N-Acetyl-L-glutamate 5-semialdehyde + Orthophosphate + NADP+ <=> N-Acetyl-L-glutamate 5-phosphate + NADPH + H+ (R03443, EC 1.2.1.38). Catalysed by N-acetyl-gamma-glutamyl-phosphate reductase: Gbro_2841.
S-Adenosylmethioninamine + Putrescine <=> Spermidine. S-Adenosylmethioninamine + Putrescine <=> 5'-Methylthioadenosine + Spermidine (R01920, EC 2.5.1.16). Catalysed by spermidine synthase: Gbro_0701.
sn-Glycerol 3-phosphate <=> Glycerone phosphate. sn-Glycerol 3-phosphate + NAD+ <=> Glycerone phosphate + NADH + H+ (R00842, EC 1.1.1.94). Catalysed by glycerol-3-phosphate dehydrogenase (NAD(P)+): Gbro_3209.
sn-Glycerol 3-phosphate <=> Glycerone phosphate. sn-Glycerol 3-phosphate + NADP+ <=> Glycerone phosphate + NADPH + H+ (R00844, EC 1.1.1.94). Catalysed by glycerol-3-phosphate dehydrogenase (NAD(P)+): Gbro_3209.
sn-Glycerol 3-phosphate <=> Glycerone phosphate. sn-Glycerol 3-phosphate + FAD <=> Glycerone phosphate + FADH2 (R00848, EC 1.1.5.3). Catalysed by glycerol-3-phosphate dehydrogenase: Gbro_1799, Gbro_4837.
sn-Glycerol 3-phosphate <=> 1-Acyl-sn-glycerol 3-phosphate. sn-Glycerol 3-phosphate + Acyl-CoA <=> 1-Acyl-sn-glycerol 3-phosphate + CoA (R00851, EC 2.3.1.15). Catalysed by glycerol-3-phosphate O-acyltransferase: Gbro_4652.
D-Ribulose 5-phosphate <=> D-Xylulose 5-phosphate (R01529, EC 5.1.3.1). Catalysed by ribulose-phosphate 3-epimerase: Gbro_2352.
